One subsystem of Path2Models BMID000000142692, a genome-scale metabolic model of Borrelia afzelii HLJ01: 2 reactions and 2 genes.
The model assigns no subsystems; reactions are grouped by the KEGG pathway of their KEGG reaction, so a group may be only a fragment of its pathway. Arrows are two-way because the pipeline did not curate directions.

1. UDP-N-acetylmuramoyl-L-alanyl-D-glutamyl-meso-2,6-diaminoheptanedioate:D-alanyl-D-alanine ligase(ADP-forming), EC 6.3.2.10, 6.3.2.15
   H(+) + UDP-N-acetylmuramoyl-L-alanyl-D-glutamyl-6-carboxy-L-lysyl-D-alanyl-D-alanine + ADP + phosphate <=> UDP-N-acetylmuramoyl-L-alanyl-D-gamma-glutamyl-meso-2,6-diaminoheptanedioate(4-) + ATP + D-alanyl-D-alanine  (intracellular)
   Genes: BafHLJ01_0332

2. UDP-N-acetylmuramoyl-L-alanyl-D-glutamate:(L)-meso-2,6-diaminoheptanedioate gamma-ligase (ADP-forming), EC 6.3.2.13
   H(+) + UDP-N-acetylmuramoyl-L-alanyl-D-gamma-glutamyl-meso-2,6-diaminoheptanedioate(4-) + ADP + phosphate <=> ATP + meso-2,6-diaminopimelic acid dizwitterion + UDP-N-acetylmuramoyl-L-alanyl-D-glutamate(4-)  (intracellular)
   Genes: BafHLJ01_0210

Genes: BafHLJ01_0332, BafHLJ01_0210

Subsystem: Lysine biosynthesis